Fatty acid elongation in Companilactobacillus versmoldensis DSM 14857 = KCTC 3814
Subsystem of Lactobacillus versmoldensis DSM 14857 = KCTC 3814 (Tjmoutinho/Lactobacillus), a genome-scale metabolic model of Companilactobacillus versmoldensis DSM 14857 = KCTC 3814. It holds 13 reactions and 2 genes.
The model file names no subsystems; reactions are grouped by the subsystem or pathway that their identifiers have in BiGG, VMH, KEGG or MetaCyc, so a group may be only a fragment of its pathway.

- NAD + (S)-3-Hydroxyhexadecanoyl-CoA ⇌ NADH + H+ + 3-Oxopalmitoyl-CoA in the cytosol. (S)-3-Hydroxyhexadecanoyl-CoA:NAD+ oxidoreductase (EC 1.1.1.211, 1.1.1.35), encoded by 1423815_._3_._peg_._1047 or 1423815_._3_._peg_._1047.
- Acetyl-CoA + Myristoyl-CoA ⇌ CoA + 3-Oxopalmitoyl-CoA in the cytosol. myristoyl-CoA:acetylCoA C-myristoyltransferase (EC 2.3.1.155, 2.3.1.16), encoded by 1423815_._3_._peg_._431.
- Acetyl-CoA + Hexanoyl-CoA ⇌ CoA + 3-Oxooctanoyl-CoA in the cytosol. Hexanoyl-CoA:acetyl-CoA C-acyltransferase (EC 2.3.1.16), encoded by 1423815_._3_._peg_._431.
- NAD + (S)-Hydroxyoctanoyl-CoA ⇌ NADH + H+ + 3-Oxooctanoyl-CoA in the cytosol. (S)-Hydroxyoctanoyl-CoA:NAD+ oxidoreductase (EC 1.1.1.211, 1.1.1.35), encoded by 1423815_._3_._peg_._1047 or 1423815_._3_._peg_._1047.
- NAD + (S)-3-Hydroxytetradecanoyl-CoA ⇌ NADH + H+ + 3-Oxotetradecanoyl-CoA in the cytosol. (S)-3-Hydroxytetradecanoyl-CoA:NAD+ oxidoreductase (EC 1.1.1.211, 1.1.1.35), encoded by 1423815_._3_._peg_._1047 or 1423815_._3_._peg_._1047.
- Acetyl-CoA + Lauroyl-CoA ⇌ CoA + 3-Oxotetradecanoyl-CoA in the cytosol. Lauroyl-CoA:acetyl-CoA C-acyltransferase (EC 2.3.1.16), encoded by 1423815_._3_._peg_._431.
- NAD + (S)-Hydroxydecanoyl-CoA ⇌ NADH + H+ + 3-Oxodecanoyl-CoA in the cytosol. (S)-Hydroxydecanoyl-CoA:NAD+ oxidoreductase (EC 1.1.1.211, 1.1.1.35), encoded by 1423815_._3_._peg_._1047 or 1423815_._3_._peg_._1047.
- Acetyl-CoA + Octanoyl-CoA ⇌ CoA + 3-Oxodecanoyl-CoA in the cytosol. Octanoyl-CoA:acetyl-CoA C-acyltransferase (EC 2.3.1.16), encoded by 1423815_._3_._peg_._431.
- Acetyl-CoA + Decanoyl-CoA ⇌ CoA + 3-Oxododecanoyl-CoA in the cytosol. Decanoyl-CoA:acetyl-CoA C-acyltransferase (EC 2.3.1.16), encoded by 1423815_._3_._peg_._431.
- NAD + (S)-3-Hydroxydodecanoyl-CoA ⇌ NADH + H+ + 3-Oxododecanoyl-CoA in the cytosol. (S)-3-Hydroxydodecanoyl-CoA:NAD+ oxidoreductase (EC 1.1.1.211, 1.1.1.35), encoded by 1423815_._3_._peg_._1047 or 1423815_._3_._peg_._1047.
- NAD + (S)-3-Hydroxyacyl-CoA ⇌ NADH + H+ + 3-Oxoacyl-CoA in the cytosol. (3S)-3-Hydroxyacyl-CoA:NAD+ oxidoreductase (EC 1.1.1.-, 1.1.1.211, 1.1.1.35), encoded by 1423815_._3_._peg_._1047.
- NAD + (S)-Hydroxyhexanoyl-CoA ⇌ NADH + H+ + 3-Oxohexanoyl-CoA in the cytosol. (S)-Hydroxyhexanoyl-CoA:NAD+ oxidoreductase (EC 1.1.1.211, 1.1.1.35), encoded by 1423815_._3_._peg_._1047 or 1423815_._3_._peg_._1047.
- Acetyl-CoA + Butyryl-CoA ⇌ CoA + 3-Oxohexanoyl-CoA in the cytosol. butanoyl-CoA:acetyl-CoA C-butanoyltransferase (EC 2.3.1.16, 2.3.1.9), encoded by 1423815_._3_._peg_._431 or 1423815_._3_._peg_._431.

Genes: 1423815_._3_._peg_._1047, 1423815_._3_._peg_._431